One subsystem of AGORA2 Escherichia coli DEC1D, a genome-scale metabolic model of Escherichia coli DEC1D, version 2.01: 3 reactions and 2 genes.

- 3-Hydroxy-OPC4-CoA + NAD+ <=> 3-Oxo-OPC4-CoA + H+ + NADH in the cytosol. 3-Hydroxy-OPC4-CoA :NAD+ Oxidoreductase, encoded by BC41_RS01305 or BC41_RS09380.
- 3-Hydroxy-OPC6-CoA + NAD+ <=> 3-Oxo-OPC6-CoA + H+ + NADH in the cytosol. 3-Hydroxy-OPC6-CoA:NAD+ Oxidoreductase, encoded by BC41_RS09380 or BC41_RS01305.
- 3-Hydroxy-OPC8-CoA + NAD+ <=> 3-Oxo-OPC8-CoA + H+ + NADH in the cytosol. 3-Hydroxy-OPC8-CoA:NAD+ Oxidoreductase, encoded by BC41_RS01305 or BC41_RS09380.

Genes: BC41_RS01305, BC41_RS09380

Subsystem: Fatty acid biosynthesis